Pathway: Butanoate metabolism - Clostridioides difficile CD196
KEGG pathway cdc00650
Organism: Clostridioides difficile CD196 (Prokaryotes > Bacteria > Clostridia > Clostridioides)
The steps and any description are KEGG's general ones. This genome's genes are matched to them by orthology.
Class: Metabolism > Carbohydrate metabolism

[Ketone body biosynthesis, acetyl-CoA => acetoacetate/3-hydroxybutyrate/acetone (module M00088, partly present)]
Step 1: Acetyl-CoA <=> Acetoacetyl-CoA. 2 Acetyl-CoA <=> CoA + Acetoacetyl-CoA (R00238, EC 2.3.1.9). Catalysed by acetyl-CoA C-acetyltransferase: thlA1 (CD196_0936), thlA2 (CD196_2517), CD196_2758.
Step 2: Acetoacetyl-CoA + Acetyl-CoA => (S)-3-Hydroxy-3-methylglutaryl-CoA. Reaction R01978. No gene is listed for this step.
Step 3: (S)-3-Hydroxy-3-methylglutaryl-CoA => Acetoacetate + Acetyl-CoA. (S)-3-Hydroxy-3-methylglutaryl-CoA <=> Acetyl-CoA + Acetoacetate (R01360, EC 4.1.3.4). Catalysed by hydroxymethylglutaryl-CoA lyase: CD196_0747.
Step 4: Acetoacetate <=> (R)-3-Hydroxybutanoate. (R)-3-Hydroxybutanoate + NAD+ <=> Acetoacetate + NADH + H+ (R01361, EC 1.1.1.30). Catalysed by 3-hydroxybutyrate dehydrogenase: bdhA (CD196_2520).
Step 5: From the product of step 3: Acetoacetate => Acetone. Reaction R01366. No gene is listed for this step.

[Further reactions]
- 4-Aminobutanoate <=> Succinate semialdehyde. 4-Aminobutanoate + 2-Oxoglutarate <=> Succinate semialdehyde + L-Glutamate (R01648, EC 2.6.1.19). Catalysed by 4-aminobutyrate aminotransferase: gabT (CD196_2021).
- Acetoacetyl-CoA <=> Acetoacetate. Acetoacetyl-CoA + Acetate <=> Acetoacetate + Acetyl-CoA (R01359, EC 2.8.3.8). Catalysed by acetate CoA/acetoacetate CoA-transferase alpha subunit: ctfA (CD196_2518); acetate CoA/acetoacetate CoA-transferase beta subunit: ctfB (CD196_2519).
- Pyruvate => Acetyl-CoA. Acetyl-CoA + Formate <=> CoA + Pyruvate (R00212, EC 2.3.1.54). Catalysed by formate C-acetyltransferase: plfB (CD196_0706).
- Pyruvate => (S)-2-Acetolactate. (S)-2-Acetolactate + CO2 <=> 2 Pyruvate (R00226, EC 2.2.1.6). Catalysed by acetolactate synthase I/II/III large subunit: ilvB (CD196_1437).
- Pyruvate => Acetyl-CoA. 2 Reduced ferredoxin + Acetyl-CoA + CO2 + 2 H+ <=> 2 Oxidized ferredoxin + Pyruvate + CoA (R01196, EC 1.2.7.1, 1.2.7.11). Catalysed by 2-oxoglutarate/2-oxoacid ferredoxin oxidoreductase subunit alpha: CD196_0128, CD196_2062, CD196_2273; 2-oxoglutarate/2-oxoacid ferredoxin oxidoreductase subunit beta: CD196_0129, CD196_2061, CD196_2272; pyruvate-ferredoxin/flavodoxin oxidoreductase: nifJ (CD196_2523).
- Butanal => Butanoyl-CoA. Butanal + CoA + NAD+ <=> Butanoyl-CoA + NADH + H+ (R01172, EC 1.2.1.10). Catalysed by acetaldehyde dehydrogenase (acetylating): CD196_1792; acetaldehyde dehydrogenase / alcohol dehydrogenase: adhE (CD196_0353), adhE (CD196_2753).
- Butanoyl-CoA <=> Butanoylphosphate. Butanoyl-CoA + Orthophosphate <=> CoA + Butanoylphosphate (R01174, EC 2.3.1.19). Catalysed by phosphate butyryltransferase: ptb (CD196_0124), CD196_0660, CD196_2269.
- Butanoyl-CoA => Crotonoyl-CoA. Butanoyl-CoA + FAD <=> FADH2 + Crotonoyl-CoA (R01175, EC 1.3.8.1). Catalysed by butyryl-CoA dehydrogenase: bcd2 (CD196_0931).
- Butanoyl-CoA <=> Butanoic acid. Butanoyl-CoA + Acetate <=> Butanoic acid + Acetyl-CoA (R01179, EC 2.8.3.8). Catalysed by acetate CoA/acetoacetate CoA-transferase alpha subunit: ctfA; acetate CoA/acetoacetate CoA-transferase beta subunit: ctfB.
- Butanoic acid <=> Butanoylphosphate. ATP + Butanoic acid <=> ADP + Butanoylphosphate (R01688, EC 2.7.2.7). Catalysed by butyrate kinase: buk (CD196_0125), CD196_2220, CD196_2270.
- Crotonoyl-CoA <=> (S)-3-Hydroxybutanoyl-CoA. (S)-3-Hydroxybutanoyl-CoA <=> Crotonoyl-CoA + H2O (R03026, EC 4.2.1.150). Catalysed by short-chain-enoyl-CoA hydratase: crt1 (CD196_0750), crt2 (CD196_0934).
- (S)-3-Hydroxybutanoyl-CoA <=> Acetoacetyl-CoA. (S)-3-Hydroxybutanoyl-CoA + NADP+ <=> Acetoacetyl-CoA + NADPH + H+ (R01976, EC 1.1.1.157). Catalysed by 3-hydroxybutyryl-CoA dehydrogenase: hbd (CD196_0935).
- 4-Hydroxybutanoic acid <=> Succinate semialdehyde. 4-Hydroxybutanoic acid + NAD+ <=> Succinate semialdehyde + NADH + H+ (R01644, EC 1.1.1.61). Catalysed by 4-hydroxybutyrate dehydrogenase: abfH (CD196_2181).
- Vinylacetyl-CoA <=> Crotonoyl-CoA (R03031, EC 5.3.3.3). Catalysed by 4-hydroxybutyryl-CoA dehydratase / vinylacetyl-CoA-Delta-isomerase: abfD (CD196_2184).
- 4-Hydroxybutanoic acid <=> 4-Hydroxybutyryl-CoA. 4-Hydroxybutanoic acid + Acetyl-CoA <=> 4-Hydroxybutyryl-CoA + Acetate (R05336, EC 2.8.3.-). Catalysed by 4-hydroxybutyrate CoA-transferase: abfT (CD196_2182).
- 4-Hydroxybutyryl-CoA <=> Crotonoyl-CoA. 4-Hydroxybutyryl-CoA <=> Crotonoyl-CoA + H2O (R10782, EC 4.2.1.120). Catalysed by 4-hydroxybutyryl-CoA dehydratase / vinylacetyl-CoA-Delta-isomerase: abfD.
- Succinyl-CoA => Succinate semialdehyde. Succinyl-CoA + NADPH + H+ <=> Succinate semialdehyde + NADP+ + CoA (R09280, EC 1.2.1.76). Catalysed by succinate-semialdehyde dehydrogenase: sucD (CD196_2185).
- Succinyl-CoA <=> Succinate. Succinyl-CoA + Acetate <=> Acetyl-CoA + Succinate (R10343, EC 2.8.3.18). Catalysed by succinyl-CoA:acetate CoA-transferase: cat1 (CD196_2186).

[Compounds on the reference map, across all species]
Pyruvate; Acetyl-CoA; L-Glutamate; 2-Oxoglutarate; Succinate; Succinyl-CoA; Fumarate; Methanol; Butanoyl-CoA; Acetoacetate; Acetone; Succinate semialdehyde; Butanoic acid; Acetoacetyl-CoA; 4-Aminobutanoate; (S)-3-Hydroxy-3-methylglutaryl-CoA; (R)-Malate; Diacetyl; (R)-Acetoin; Crotonoyl-CoA; 4-Hydroxybutanoic acid; (R)-3-Hydroxybutanoate; (S)-3-Hydroxybutanoyl-CoA; Maleic acid; Butanal; (S)-Acetoin; Propan-2-ol; Vinylacetyl-CoA; Glutaconyl-1-CoA; Butanoylphosphate; 2-Hydroxyglutarate; (R,R)-Butane-2,3-diol; (S,S)-Butane-2,3-diol; 2-Hydroxyglutaryl-CoA; (R)-3-Hydroxybutanoyl-CoA; (R)-3-((R)-3-Hydroxybutanoyloxy)butanoate; (S)-2-Acetolactate; 1-Butanol; Poly-beta-hydroxybutyrate; 3-Butynoate; 3-Butyn-1-al; 3-Butyn-1-ol; 4-Hydroxybutyryl-CoA; Methyl acetate; meso-2,3-Butanediol; Propane; Butane

[Related pathways]
- Glycolysis / Gluconeogenesis; Citrate cycle (TCA cycle); Alanine, aspartate and glutamate metabolism; Arginine and proline metabolism; Pyruvate metabolism; Vitamin B6 metabolism
